Oxidative Phosphorylation in an organism or community that the file does not name
Subsystem of KG12 (YunliEricHsieh/IMIC), a genome-scale metabolic model of an organism or community that the file does not name. It holds 5 reactions and 5 genes.
The model file names no subsystems; reactions are grouped by the subsystem or pathway that their identifiers have in BiGG, VMH, KEGG or MetaCyc, so a group may be only a fragment of its pathway.

1. hydrogenase (ubiquinone-8: 2 protons) (periplasm) (rxn08734_c0), EC 1.18.99.1
   2 H+ [cytosol] + H2 [cytosol] + Ubiquinone-8 [cytosol] => 2 H+ [extracellular space] + Ubiquinol-8 [cytosol]
   Genes: gene-HLV32_RS10720

2. NADH dehydrogenase (menaquinone-8 & 0 protons) (rxn08971_c0), EC 1.6.5.3
   NADH + H+ + Menaquinone 8 => NAD + Menaquinol 8  (cytosol)
   Genes: gene-HLV32_RS10665

3. quinone reductase (rxn08976_c0), EC 1.6.5.2, 1.6.5.3
   NADH + H+ + 2-Demethylmenaquinone 8 => NAD + 2-Demethylmenaquinol 8  (cytosol)
   Genes: gene-HLV32_RS10665

4. lactate oxidation (rxn08792_c0), EC 1.1.2.3
   L-Lactate + Ubiquinone-8 => Pyruvate + Ubiquinol-8  (cytosol)
   Genes: gene-HLV32_RS10625 and gene-HLV32_RS09270 and gene-HLV32_RS07120

5. L-Lactate dehydrogenase (menaquinone) (rxn08793_c0), EC 1.1.2.3
   L-Lactate + Menaquinone 8 => Pyruvate + Menaquinol 8  (cytosol)
   Genes: gene-HLV32_RS10625 and gene-HLV32_RS09270 and gene-HLV32_RS07120

Genes: gene-HLV32_RS10720, gene-HLV32_RS10665, gene-HLV32_RS10625, gene-HLV32_RS09270, gene-HLV32_RS07120